Cardiolipin Biosynthesis CL(22:5(7Z,10Z,13Z,16Z,19Z)/14:0/14:0/16:0) (SMP0229741)

Organism: Homo sapiens
Category: Metabolite Pathway / Metabolic

Summary
Cardiolipin (CL) is an important component of the inner mitochondrial membrane where it constitutes about 20% of the total lipid composition. It is essential for the optimal function of numerous enzymes that are involved in mitochondrial energy metabolism (Wikipedia). Cardiolipin biosynthesis occurs mainly in the mitochondria, but there also exists an alternative synthesis route for CDP-diacylglycerol that takes place in the endoplasmic reticulum. This second route may supplement this pathway. All membrane-localized enzymes are coloured dark green in the image. First, dihydroxyacetone phosphate (or glycerone phosphate) from glycolysis is used by the cytosolic enzyme glycerol-3-phosphate dehydrogenase [NAD(+)] to synthesize sn-glycerol 3-phosphate. Second, the mitochondrial outer membrane enzyme glycerol-3-phosphate acyltransferase esterifies an acyl-group to the sn-1 position of sn-glycerol 3-phosphate to form 1-acyl-sn-glycerol 3-phosphate (lysophosphatidic acid or LPA). Third, the enzyme 1-acyl-sn-glycerol-3-phosphate acyltransferase converts LPA into phosphatidic acid (PA or 1,2-diacyl-sn-glycerol 3-phosphate) by esterifying an acyl-group to the sn-2 position of the glycerol backbone. PA is then transferred to the inner mitochondrial membrane to continue cardiolipin synthesis. Fourth, magnesium-dependent phosphatidate cytidylyltransferase catalyzes the conversion of PA into CDP-diacylglycerol. Fifth, CDP-diacylglycerol--glycerol-3-phosphate 3-phosphatidyltransferase synthesizes phosphatidylglycerophosphate (PGP). Sixth, phosphatidylglycerophosphatase and protein-tyrosine phosphatase dephosphorylates PGP to form phosphatidylglycerol (PG). Last, cardiolipin synthase catalyzes the synthesis of cardiolipin by transferring a phosphatidyl group from a second CDP-diacylglycerol to PG. It requires a divalent metal cation cofactor.

Proteins
Glycerol-3-phosphate dehydrogenase [NAD(+)], cytoplasmic (GPD1, P21695); 1-Acyl-sn-glycerol-3-phosphate acyltransferase epsilon (AGPAT5, Q9NUQ2); Phosphatidate cytidylyltransferase 2 (CDS2, O95674); CDP-diacylglycerol--glycerol-3-phosphate 3-phosphatidyltransferase, mitochondrial (PGS1, Q32NB8); Phosphatidylglycerophosphatase and protein-tyrosine phosphatase 1 (PTPMT1, Q8WUK0); Cardiolipin synthase (CRLS1, Q9UJA2); Glycerol-3-phosphate acyltransferase

Genes in the diagram
GPAM

Metabolites
CDP-DG(14:0/16:0); Clupanodonoyl-CoA; Coenzyme A; Cytidine monophosphate; Cytidine triphosphate; Dihydroxyacetone phosphate; Glycerol 3-phosphate; Hydrogen Ion; LysoPA(22:5(7Z,10Z,13Z,16Z,19Z)/0:0); NAD; NADH; PA(22:5(7Z,10Z,13Z,16Z,19Z)/14:0); PG(16:0/16:0); Phosphate; Pyrophosphate; Tetradecanoyl-CoA ; Water

Reactions among these elements
1. Dihydroxyacetone phosphate + NADH => Glycerol 3-phosphate + NAD; enzyme: Glycerol-3-phosphate dehydrogenase [NAD(+)], cytoplasmic (GPD1)
2. Clupanodonoyl-CoA + Glycerol 3-phosphate => Coenzyme A + LysoPA(22:5(7Z,10Z,13Z,16Z,19Z)/0:0); enzyme: Glycerol-3-phosphate acyltransferase (GPAM)

References
PMID 16678169, PMID 21173190, PMID 22409430, PMID 18238778, PMID 24549054, PMID 7772607, PMID 14702039, PMID 17974005